One subsystem of Path2Models BMID000000141004, a genome-scale metabolic model of Corynebacterium pseudotuberculosis P54B96: 1 reaction and 1 gene.
The model assigns no subsystems; reactions are grouped by the KEGG pathway of their KEGG reaction, so a group may be only a fragment of its pathway. Arrows are two-way because the pipeline did not curate directions.

- indole + D-glyceraldehyde 3-phosphate ⇌ (1S,2R)-1-C-(indol-3-yl)glycerol 3-phosphate(2-) in the intracellular. (1S,2R)-1-C-(indol-3-yl)glycerol 3-phosphate D-glyceraldehyde-3-phosphate-lyase (EC 4.1.2.8, 4.2.1.20), encoded by CpP54B96_2122.

Subsystem: Benzoxazinoid biosynthesis